One subsystem of Model Exported from COBRA Toolbox (emilpaulitz/PCM), a genome-scale metabolic model of an organism or community that the file does not name: 5 reactions and 1 gene.

reaction | equation | compartment | EC | gene rule | PMID
NAD+ phosphohydrolase | H2O, water + Nicotinamide adenine dinucleotide -> Adenosine 5-monophosphate + 2 H+, proton + Nicotinamide D-ribonucleotide | chloroplast | 3.6.1.22, 3.6.1.9 | At5g20070 | -
nicotinamide amidohydrolase | H2O, water + H+, proton + Nicotinamide -> Ammonia + Nicotinate | chloroplast | 3.5.1.19 | - | -
5-phospho-alpha-D-ribose 1-diphosphate:nicotinate ligase (ADP, diphosphate-forming) | H2O, water + Adenosine 5-triphosphate + 5-Phosphoribosyl 1-pyrophosphate + Nicotinate -> Adenosine 5-diphosphate + Orthophosphate + Diphosphate, Pyrophosphate + H+, proton + Nicotinic acid ribonucleotide | chloroplast | 6.3.4.21 | - | -
ATP:nicotinamide-nucleotide adenylyltransferase | Adenosine 5-triphosphate + H+, proton + Nicotinic acid ribonucleotide -> Diphosphate, Pyrophosphate + Deamino-NAD+ | chloroplast | 2.7.7.1, 2.7.7.18 | - | -
deamido-NAD+:L-glutamine amido-ligase (AMP-forming) | H2O, water + Adenosine 5-triphosphate + Glutamine + Deamino-NAD+ -> Nicotinamide adenine dinucleotide + Diphosphate, Pyrophosphate + Adenosine 5-monophosphate + Glutamate + H+, proton | chloroplast | 6.3.5.1 | - | -

Subsystem: MetaCyc:NAD salvage (plants)